One subsystem of CP032419 (sDiegoMart/coralme), a genome-scale metabolic model of an organism or community that the file does not name: 3 reactions and 3 genes.
The model file names no subsystems; reactions are grouped by the subsystem or pathway that their identifiers have in BiGG, VMH, KEGG or MetaCyc, so a group may be only a fragment of its pathway.

reaction | equation | compartment | EC | gene rule | PMID
Glycolate dehydrogenase (NAD) | H+ + NADH + Glyoxylate → NAD+ + Glycolate | cytosol | 1.1.1.26, 1.1.1.29, 1.1.1.79 | G_PA14_61210 | -
Glycolate dehydrogenase (NADP) | H+ + NADPH + Glyoxylate → NADP+ + Glycolate | cytosol | 1.1.1.79, 1.1.1.81 | G_PA14_45030 | -
Glyoxalate carboligase | H+ + 2 Glyoxylate → CO2 + 2-Hydroxy-3-oxopropanoate | cytosol | 4.1.1.47 | G_PA14_45000 | -

Genes: G_PA14_61210, G_PA14_45030, G_PA14_45000

Subsystem: Glyoxylate Metabolism